KBase model GCF_000967895.1: One carbon pool by folate
Organism: Oleispira antarctica RB-8
7 reactions and 6 genes.
The model file names no subsystems; reactions are grouped by the subsystem or pathway that their identifiers have in BiGG, VMH, KEGG or MetaCyc, so a group may be only a fragment of its pathway.

reaction | equation | compartment | EC | gene rule | PMID
rxn00910_c0: 5-methyltetrahydrofolate:NADP+ oxidoreductase | NADP + 5-Methyltetrahydrofolate ⇌ NADPH + H+ + 5-10-Methylenetetrahydrofolate | cytosol | 1.5.1.20 | OLEAN_RS00530 and OLEAN_RS16855 | -
rxn00907_c0: 5,10-methylenetetrahydrofolate:NADP+ oxidoreductase | NADP + 5-10-Methylenetetrahydrofolate ⇌ NADPH + 5-10-Methenyltetrahydrofolate | cytosol | 1.5.1.5 | OLEAN_RS10420 | -
rxn01211_c0: 5,10-Methenyltetrahydrofolate 5-hydrolase(decyclizing) | H2O + 5-10-Methenyltetrahydrofolate ⇌ H+ + 10-Formyltetrahydrofolate | cytosol | 3.5.4.9 | OLEAN_RS10420 | -
rxn04954_c0: 5-methyltetrahydrofolate:NAD+ oxidoreductase | NAD + 5-Methyltetrahydrofolate ⇌ NADH + H+ + 5-10-Methylenetetrahydrofolate | cytosol | 1.5.1.20 | OLEAN_RS00530 and OLEAN_RS16855 | -
rxn01653_c0: 5-Formyltetrahydrofolate cyclo-ligase (ADP-forming) | ATP + 5-Formyltetrahydrofolate → ADP + Phosphate + 5-10-Methenyltetrahydrofolate | cytosol | 6.3.3.2 | OLEAN_RS00620 | -
rxn00686_c0: 5,6,7,8-Tetrahydrofolate:NADP+ oxidoreductase | NADP + Tetrahydrofolate ⇌ NADPH + H+ + Dihydrofolate | cytosol | 1.5.1.3 | OLEAN_RS13855 or OLEAN_RS00720 | -
rxn01602_c0: Dihydrofolate:NADP+ oxidoreductase | NADP + Dihydrofolate ⇌ NADPH + H+ + Folate | cytosol | 1.5.1.3 | OLEAN_RS13855 or OLEAN_RS00720 | -

Genes: OLEAN_RS00530, OLEAN_RS16855, OLEAN_RS10420, OLEAN_RS00620, OLEAN_RS13855, OLEAN_RS00720